The Consensus Genome-Scale Metabolic Model of Yeast (hongzhonglu/digital_cell_course): Transport [c, ce]
Organism: Saccharomyces cerevisiae S288C
29 reactions and 2 genes.

reaction | equation | compartment | EC | gene rule | PMID
(1->3)-beta-D-glucan transport | (1->3)-beta-D-glucan [cell envelope] <-> (1->3)-beta-D-glucan [cytoplasm] | several | - | - | -
choline transport | choline [cell envelope] <-> choline [cytoplasm] | several | - | HNM1 or PNS1 | -
ATP transport, cytoplasm-cell envelope | ATP [cytoplasm] <-> ATP [cell envelope] | several | - | - | -
ADP transport, cytoplasm-cell envelope | ADP [cytoplasm] <-> ADP [cell envelope] | several | - | - | -
H+ transport, cytoplasm-cell envelope | H+ [cytoplasm] <-> H+ [cell envelope] | several | - | - | -
palmitate transport, cell envelope-cytoplasm | palmitate [cell envelope] <-> palmitate [cytoplasm] | several | - | - | -
palmitoleate transport, cell envelope-cytoplasm | palmitoleate [cell envelope] <-> palmitoleate [cytoplasm] | several | - | - | -
stearate transport, cell envelope-cytoplasm | stearate [cell envelope] <-> stearate [cytoplasm] | several | - | - | -
oleate transport, cell envelope-cytoplasm | oleate [cell envelope] <-> oleate [cytoplasm] | several | - | - | -
icosanoyl-CoA transport, cell envelope-cytoplasm | icosanoyl-CoA [cell envelope] <-> icosanoyl-CoA [cytoplasm] | several | - | - | -
docosanoyl-CoA transport, cell envelope-cytoplasm | docosanoyl-CoA [cell envelope] <-> docosanoyl-CoA [cytoplasm] | several | - | - | -
tetracosanoyl-CoA transport, cell envelope-cytoplasm | tetracosanoyl-CoA [cell envelope] <-> tetracosanoyl-CoA [cytoplasm] | several | - | - | -
hexacosanoyl-CoA transport, cell envelope-cytoplasm | hexacosanoyl-CoA [cell envelope] <-> hexacosanoyl-CoA [cytoplasm] | several | - | - | -
1-phosphatidyl-1D-myo-inositol 4,5-bisphosphate (1-16:0, 2-16:1) transport, cell envelope-cytoplasm | 1-phosphatidyl-1D-myo-inositol 4,5-bisphosphate (1-16:0, 2-16:1) [cell envelope] <-> 1-phosphatidyl-1D-myo-inositol 4,5-bisphosphate (1-16:0, 2-16:1) [cytoplasm] | several | - | - | -
1-phosphatidyl-1D-myo-inositol 4,5-bisphosphate (1-16:1, 2-16:1) transport, cell envelope-cytoplasm | 1-phosphatidyl-1D-myo-inositol 4,5-bisphosphate (1-16:1, 2-16:1) [cell envelope] <-> 1-phosphatidyl-1D-myo-inositol 4,5-bisphosphate (1-16:1, 2-16:1) [cytoplasm] | several | - | - | -
1-phosphatidyl-1D-myo-inositol 4,5-bisphosphate (1-18:0, 2-16:1) transport, cell envelope-cytoplasm | 1-phosphatidyl-1D-myo-inositol 4,5-bisphosphate (1-18:0, 2-16:1) [cell envelope] <-> 1-phosphatidyl-1D-myo-inositol 4,5-bisphosphate (1-18:0, 2-16:1) [cytoplasm] | several | - | - | -
1-phosphatidyl-1D-myo-inositol 4,5-bisphosphate (1-18:1, 2-16:1) transport, cell envelope-cytoplasm | 1-phosphatidyl-1D-myo-inositol 4,5-bisphosphate (1-18:1, 2-16:1) [cell envelope] <-> 1-phosphatidyl-1D-myo-inositol 4,5-bisphosphate (1-18:1, 2-16:1) [cytoplasm] | several | - | - | -
1-phosphatidyl-1D-myo-inositol 4,5-bisphosphate (1-16:0, 2-18:1) transport, cell envelope-cytoplasm | 1-phosphatidyl-1D-myo-inositol 4,5-bisphosphate (1-16:0, 2-18:1) [cell envelope] <-> 1-phosphatidyl-1D-myo-inositol 4,5-bisphosphate (1-16:0, 2-18:1) [cytoplasm] | several | - | - | -
1-phosphatidyl-1D-myo-inositol 4,5-bisphosphate (1-16:1, 2-18:1) transport, cell envelope-cytoplasm | 1-phosphatidyl-1D-myo-inositol 4,5-bisphosphate (1-16:1, 2-18:1) [cell envelope] <-> 1-phosphatidyl-1D-myo-inositol 4,5-bisphosphate (1-16:1, 2-18:1) [cytoplasm] | several | - | - | -
1-phosphatidyl-1D-myo-inositol 4,5-bisphosphate (1-18:0, 2-18:1) transport, cell envelope-cytoplasm | 1-phosphatidyl-1D-myo-inositol 4,5-bisphosphate (1-18:0, 2-18:1) [cell envelope] <-> 1-phosphatidyl-1D-myo-inositol 4,5-bisphosphate (1-18:0, 2-18:1) [cytoplasm] | several | - | - | -
1-phosphatidyl-1D-myo-inositol 4,5-bisphosphate (1-18:1, 2-18:1) transport, cell envelope-cytoplasm | 1-phosphatidyl-1D-myo-inositol 4,5-bisphosphate (1-18:1, 2-18:1) [cell envelope] <-> 1-phosphatidyl-1D-myo-inositol 4,5-bisphosphate (1-18:1, 2-18:1) [cytoplasm] | several | - | - | -
1-phosphatidyl-1D-myo-inositol 4-phosphate (1-16:0, 2-16:1) transport, cell envelope-cytoplasm | 1-phosphatidyl-1D-myo-inositol 4-phosphate (1-16:0, 2-16:1) [cell envelope] <-> 1-phosphatidyl-1D-myo-inositol 4-phosphate (1-16:0, 2-16:1) [cytoplasm] | several | - | - | -
1-phosphatidyl-1D-myo-inositol 4-phosphate (1-16:1, 2-16:1) transport, cell envelope-cytoplasm | 1-phosphatidyl-1D-myo-inositol 4-phosphate (1-16:1, 2-16:1) [cell envelope] <-> 1-phosphatidyl-1D-myo-inositol 4-phosphate (1-16:1, 2-16:1) [cytoplasm] | several | - | - | -
1-phosphatidyl-1D-myo-inositol 4-phosphate (1-18:0, 2-16:1) transport, cell envelope-cytoplasm | 1-phosphatidyl-1D-myo-inositol 4-phosphate (1-18:0, 2-16:1) [cell envelope] <-> 1-phosphatidyl-1D-myo-inositol 4-phosphate (1-18:0, 2-16:1) [cytoplasm] | several | - | - | -
1-phosphatidyl-1D-myo-inositol 4-phosphate (1-18:1, 2-16:1) transport, cell envelope-cytoplasm | 1-phosphatidyl-1D-myo-inositol 4-phosphate (1-18:1, 2-16:1) [cell envelope] <-> 1-phosphatidyl-1D-myo-inositol 4-phosphate (1-18:1, 2-16:1) [cytoplasm] | several | - | - | -
1-phosphatidyl-1D-myo-inositol 4-phosphate (1-16:0, 2-18:1) transport, cell envelope-cytoplasm | 1-phosphatidyl-1D-myo-inositol 4-phosphate (1-16:0, 2-18:1) [cell envelope] <-> 1-phosphatidyl-1D-myo-inositol 4-phosphate (1-16:0, 2-18:1) [cytoplasm] | several | - | - | -
1-phosphatidyl-1D-myo-inositol 4-phosphate (1-16:1, 2-18:1) transport, cell envelope-cytoplasm | 1-phosphatidyl-1D-myo-inositol 4-phosphate (1-16:1, 2-18:1) [cell envelope] <-> 1-phosphatidyl-1D-myo-inositol 4-phosphate (1-16:1, 2-18:1) [cytoplasm] | several | - | - | -
1-phosphatidyl-1D-myo-inositol 4-phosphate (1-18:0, 2-18:1) transport, cell envelope-cytoplasm | 1-phosphatidyl-1D-myo-inositol 4-phosphate (1-18:0, 2-18:1) [cell envelope] <-> 1-phosphatidyl-1D-myo-inositol 4-phosphate (1-18:0, 2-18:1) [cytoplasm] | several | - | - | -
1-phosphatidyl-1D-myo-inositol 4-phosphate (1-18:1, 2-18:1) transport, cell envelope-cytoplasm | 1-phosphatidyl-1D-myo-inositol 4-phosphate (1-18:1, 2-18:1) [cell envelope] <-> 1-phosphatidyl-1D-myo-inositol 4-phosphate (1-18:1, 2-18:1) [cytoplasm] | several | - | - | -

Genes: HNM1, PNS1